Lactobacillus paucivorans strain DSM 22467 (Tjmoutinho/Lactobacillus): Primary bile acid biosynthesis
Organism: Levilactobacillus paucivorans
6 reactions and 3 genes.
The model file names no subsystems; reactions are grouped by the subsystem or pathway that their identifiers have in BiGG, VMH, KEGG or MetaCyc, so a group may be only a fragment of its pathway.

reaction | equation | compartment | EC | gene rule | PMID
chenodeoxycholoyltaurine amidohydrolase | H2O + Taurochenodeoxycholate <=> Taurine + Chenodiol | cytosol | 3.5.1.24, 3.5.1.74 | 616990_._3_._peg_._1006 or 616990_._3_._peg_._2175 | -
Taurocholate amidohydrolase | H2O + Taurocholate <=> Taurine + Cholate | cytosol | 3.5.1.24 | 616990_._3_._peg_._1006 or 616990_._3_._peg_._2175 | -
Glycocholate amidohydrolase | H2O + Glycocholate <=> Glycine + Cholate | cytosol | 3.5.1.24 | 616990_._3_._peg_._1006 or 616990_._3_._peg_._2175 | -
Glycochenodeoxycholate amidohydrolase | H2O + Glycochenodeoxycholate <=> Glycine + Chenodiol | cytosol | 3.5.1.24 | 616990_._3_._peg_._1006 or 616990_._3_._peg_._2175 | -
3alpha,7alpha,12alpha-trihydroxy-5beta-cholanoyl-CoA:propanoyl-CoA C-acyltransferase | Propionyl-CoA + Choloyl-CoA <=> CoA + 3alpha,7alpha,12alpha-Trihydroxy-5beta-24-oxocholestanoyl-CoA | cytosol | 2.3.1.176 | 616990_._3_._peg_._858 | -
Propanoyl-CoA:acetyl-CoA C-acyltransferase | Propionyl-CoA + Chenodeoxycholoyl-CoA <=> CoA + 3alpha,7alpha-Dihydroxy-5beta-24-oxocholestanoyl-CoA | cytosol | 2.3.1.176 | 616990_._3_._peg_._858 | -